A KEGG organism pathway
Organism: Janibacter melonis (Prokaryotes > Bacteria > Actinomycetota > Janibacter)
Projected from a reference pathway through KEGG orthologs, so not all of it need apply to this organism.

Reaction sequence 1
(1) Nitrate => Nitrite. Nitrite + Acceptor + H2O <=> Nitrate + Reduced acceptor (R00798, EC 1.7.99.-). Catalysed by assimilatory nitrate reductase electron transfer subunit: EEW87_004575; nitrate reductase / nitrite oxidoreductase, alpha subunit: EEW87_004895; nitrate reductase / nitrite oxidoreductase, beta subunit: narH (EEW87_004890); assimilatory nitrate reductase catalytic subunit: EEW87_004580; nitrate reductase gamma subunit: narI (EEW87_004880). Alternatively: Nitrate + Hydroquinone <=> Nitrite + Quinone + H2O (R09497, EC 1.7.5.1). Catalysed by nitrate reductase / nitrite oxidoreductase, alpha subunit: EEW87_004895; nitrate reductase / nitrite oxidoreductase, beta subunit: narH; nitrate reductase gamma subunit: narI.
(2) Nitrite => Ammonia. Ammonia + 3 NAD+ + 2 H2O <=> Nitrite + 3 NADH + 3 H+ (R00787, EC 1.7.1.15). Catalysed by nitrite reductase (NADH) large subunit: nirB (EEW87_004570); nitrite reductase (NADH) small subunit: nirD (EEW87_004565).

Reaction sequence 2 (genes listed for only part of it)
(1) Nitrate => Nitrite. Reaction R00798 (EEW87_004575, EEW87_004895, narH, EEW87_004580, narI), as in step 1 of reaction sequence 1.
(2) Nitrite => Nitric oxide. Nitric oxide + H2O + Ferricytochrome c <=> Nitrite + Ferrocytochrome c + H+ (R00783, EC 1.7.2.1). Catalysed by nitrite reductase (NO-forming): EEW87_000520. Alternatively: Nitric oxide + H2O + Oxidized azurin <=> Nitrite + Reduced azurin + H+ (R00785, EC 1.7.2.1). Catalysed by nitrite reductase (NO-forming): EEW87_000520.
(3) Nitric oxide => Nitrous oxide. Reaction R00294. No gene is listed for this step.
(4) Nitrous oxide => Nitrogen. Reaction R02804. No gene is listed for this step.

This pathway is Nitrogen cycle - Janibacter melonis.
KEGG pathway jme01310
Class: Pathway map

This map is essentially the same as map00910 Nitrogen metabolism, but an emphasis here is how chemical compounds are transformed as a biogeochemical cycle and how different microorganisms are involved in specific transformation processes represented by KEGG module M numbers. They include: nitrogen fixation of converting atmospheric nitrogen to ammonia by diazotrophs, such as Rhizobium and Klebsiella, nitrification or oxidation of ammonia to nitrite and nitrate by denitrifying bacteria, such as Nitrosospira, denitrification or reduction of nitrate ultimately to molecular nitrogen by denitrifying bacteria, such as Pseudomonas, dissimilatory nitrate reduction from nitrate to ammonia by many bacteria including Enterobacteria, and annamox or anaerobic ammonium oxidation for conversion of nitrite and ammonium ion directly to molecular nitrogen by certain Planctomycetota. In the nitrogen cycle, eukaryotes are involved only in the energy-consuming assimilatory nitrate reduction. More details of organism groups responsible for each transformation step can be viewed from Taxonomy mapping.

Modules complete in this genome
Dissimilatory nitrate reduction, nitrate => ammonia (M00530)
